Exchange and demand reactions in Homo sapiens (part 1 of 2)
Subsystem of EC_HMR (SysBioChalmers/EnzymeConstrained_humanModels), a genome-scale metabolic model of Homo sapiens. It holds 3280 reactions.

Boundary reactions, peroxisome, enters the system: prot_A0AVT1; prot_A1KZ92; prot_A1L167; prot_A1L3X0; prot_A1Z1Q3; prot_A2A3K4; prot_A2PYH4; prot_A2RTX5; prot_A2RU49; prot_A4D256; prot_A5YM72; prot_A6NDG6; prot_A6NFH5; prot_A6NG13; prot_A6NHQ2; prot_A6NJ78; prot_A6NK58; prot_A6NKP2; prot_A6NNE9; prot_A8MQ27; prot_A8MUK1; prot_A8MUP2; prot_B0YJ81; prot_B3EWF7; prot_C9J202; prot_C9JRZ8; prot_D6RA61; prot_O00116; prot_O00141; prot_O00142; prot_O00148; prot_O00154; prot_O00167; prot_O00204; prot_O00217; prot_O00219; prot_O00237; prot_O00238; prot_O00258; prot_O00308; prot_O00311; prot_O00329; prot_O00330; prot_O00338; prot_O00400; prot_O00408; prot_O00411; prot_O00429; prot_O00442; prot_O00443; prot_O00444; prot_O00459; prot_O00462; prot_O00469; prot_O00483; prot_O00506; prot_O00507; prot_O00571; prot_O00743; prot_O00746; prot_O00750; prot_O00754; prot_O00762; prot_O00763; prot_O00764; prot_O00767; prot_O14494; prot_O14495; prot_O14521; prot_O14522; prot_O14548; prot_O14556; prot_O14561; prot_O14578; prot_O14595; prot_O14638; prot_O14646; prot_O14647; prot_O14684; prot_O14686; prot_O14717; prot_O14730; prot_O14732; prot_O14733; prot_O14734; prot_O14735; prot_O14744; prot_O14756; prot_O14757; prot_O14772; prot_O14792; prot_O14802; prot_O14829; prot_O14830; prot_O14832; prot_O14841; prot_O14874; prot_O14880; prot_O14920; prot_O14929; prot_O14933; prot_O14936; prot_O14939; prot_O14949; prot_O14957; prot_O14965; prot_O14975; prot_O14976; prot_O14983; prot_O14986; prot_O15021; prot_O15047; prot_O15056; prot_O15066; prot_O15067; prot_O15075; prot_O15111; prot_O15120; prot_O15121; prot_O15146; prot_O15160; prot_O15194; prot_O15197; prot_O15217; prot_O15228; prot_O15229; prot_O15239; prot_O15254; prot_O15264; prot_O15269; prot_O15270; prot_O15294; prot_O15296; prot_O15297; prot_O15305; prot_O15318; prot_O15327; prot_O15342; prot_O15344; prot_O15355; prot_O15357; prot_O15379; prot_O15382; prot_O15460; prot_O15466; prot_O15488; prot_O15496; prot_O15498; prot_O15504; prot_O15514.

Boundary reactions, peroxisome, enters the system: prot_O15516; prot_O15523; prot_O15528; prot_O15530; prot_O15540; prot_O43143; prot_O43148; prot_O43159; prot_O43164; prot_O43172; prot_O43174; prot_O43175; prot_O43181; prot_O43187; prot_O43252; prot_O43255; prot_O43272; prot_O43280; prot_O43283; prot_O43286; prot_O43292; prot_O43293; prot_O43306; prot_O43314; prot_O43318; prot_O43353; prot_O43426; prot_O43447; prot_O43451; prot_O43463; prot_O43488; prot_O43505; prot_O43520; prot_O43529; prot_O43548; prot_O43567; prot_O43570; prot_O43612; prot_O43674; prot_O43676; prot_O43677; prot_O43678; prot_O43683; prot_O43688; prot_O43704; prot_O43708; prot_O43709; prot_O43741; prot_O43747; prot_O43766; prot_O43776; prot_O43781; prot_O43822; prot_O43825; prot_O43826; prot_O43837; prot_O43861; prot_O43865; prot_O43909; prot_O43916; prot_O43920; prot_O43924; prot_O60218; prot_O60229; prot_O60231; prot_O60240; prot_O60243; prot_O60260; prot_O60266; prot_O60285; prot_O60291; prot_O60294; prot_O60307; prot_O60312; prot_O60331; prot_O60337; prot_O60344; prot_O60346; prot_O60423; prot_O60427; prot_O60476; prot_O60488; prot_O60494; prot_O60502; prot_O60503; prot_O60507; prot_O60512; prot_O60513; prot_O60516; prot_O60543; prot_O60547; prot_O60551; prot_O60566; prot_O60568; prot_O60656; prot_O60658; prot_O60671; prot_O60673; prot_O60674; prot_O60678; prot_O60701; prot_O60704; prot_O60725; prot_O60729; prot_O60733; prot_O60760; prot_O60762; prot_O60825; prot_O60906; prot_O60907; prot_O60909; prot_O60911; prot_O60942; prot_O75038; prot_O75061; prot_O75063; prot_O75106; prot_O75110; prot_O75116; prot_O75147; prot_O75150; prot_O75182; prot_O75185; prot_O75191; prot_O75192; prot_O75223; prot_O75251; prot_O75306; prot_O75310; prot_O75317; prot_O75319; prot_O75340; prot_O75342; prot_O75344; prot_O75348; prot_O75354; prot_O75355; prot_O75356; prot_O75365; prot_O75376; prot_O75380; prot_O75385; prot_O75390; prot_O75414; prot_O75417; prot_O75420; prot_O75438; prot_O75449; prot_O75452; prot_O75460.

Boundary reactions, peroxisome, enters the system: prot_O75489; prot_O75509; prot_O75521; prot_O75575; prot_O75582; prot_O75592; prot_O75594; prot_O75600; prot_O75604; prot_O75608; prot_O75610; prot_O75643; prot_O75648; prot_O75676; prot_O75688; prot_O75694; prot_O75715; prot_O75716; prot_O75747; prot_O75752; prot_O75795; prot_O75828; prot_O75845; prot_O75874; prot_O75881; prot_O75891; prot_O75897; prot_O75907; prot_O75908; prot_O75911; prot_O75912; prot_O75914; prot_O75936; prot_O75947; prot_O75962; prot_O75964; prot_O76039; prot_O76050; prot_O76062; prot_O76064; prot_O76074; prot_O76083; prot_O94759; prot_O94760; prot_O94761; prot_O94762; prot_O94766; prot_O94768; prot_O94777; prot_O94782; prot_O94788; prot_O94804; prot_O94806; prot_O94808; prot_O94823; prot_O94921; prot_O94923; prot_O94925; prot_O94966; prot_O95045; prot_O95050; prot_O95059; prot_O95071; prot_O95139; prot_O95154; prot_O95155; prot_O95167; prot_O95168; prot_O95169; prot_O95178; prot_O95237; prot_O95251; prot_O95260; prot_O95263; prot_O95271; prot_O95292; prot_O95298; prot_O95299; prot_O95302; prot_O95336; prot_O95340; prot_O95363; prot_O95372; prot_O95382; prot_O95394; prot_O95395; prot_O95427; prot_O95455; prot_O95470; prot_O95477; prot_O95479; prot_O95497; prot_O95498; prot_O95544; prot_O95568; prot_O95573; prot_O95602; prot_O95622; prot_O95628; prot_O95630; prot_O95670; prot_O95677; prot_O95714; prot_O95747; prot_O95749; prot_O95803; prot_O95819; prot_O95822; prot_O95835; prot_O95848; prot_O95861; prot_O95864; prot_O95865; prot_O95932; prot_O95954; prot_O95992; prot_O95998; prot_O96000; prot_O96009; prot_O96013; prot_O96017; prot_O96024; prot_O96028; prot_O96033; prot_P00156; prot_P00325; prot_P00326; prot_P00338; prot_P00352; prot_P00367; prot_P00374; prot_P00387; prot_P00390; prot_P00395; prot_P00403; prot_P00414; prot_P00439; prot_P00441; prot_P00450; prot_P00480; prot_P00488; prot_P00491; prot_P00492; prot_P00505; prot_P00519; prot_P00533; prot_P00540; prot_P00558; prot_P00568; prot_P00709.

Boundary reactions, peroxisome, enters the system: prot_P00813; prot_P00846; prot_P00915; prot_P00918; prot_P00966; prot_P01019; prot_P02647; prot_P02652; prot_P02753; prot_P02774; prot_P02794; prot_P02795; prot_P03886; prot_P03891; prot_P03897; prot_P03901; prot_P03905; prot_P03915; prot_P03923; prot_P03971; prot_P04035; prot_P04049; prot_P04054; prot_P04062; prot_P04066; prot_P04075; prot_P04179; prot_P04180; prot_P04181; prot_P04183; prot_P04406; prot_P04424; prot_P04626; prot_P04629; prot_P04745; prot_P04746; prot_P04798; prot_P04818; prot_P04843; prot_P04844; prot_P05023; prot_P05026; prot_P05062; prot_P05089; prot_P05091; prot_P05093; prot_P05108; prot_P05129; prot_P05160; prot_P05164; prot_P05165; prot_P05166; prot_P05177; prot_P05181; prot_P05186; prot_P05187; prot_P05413; prot_P05423; prot_P05496; prot_P05771; prot_P06132; prot_P06133; prot_P06213; prot_P06239; prot_P06241; prot_P06276; prot_P06493; prot_P06576; prot_P06732; prot_P06733; prot_P06737; prot_P06744; prot_P06746; prot_P06858; prot_P06865; prot_P06870; prot_P07098; prot_P07099; prot_P07101; prot_P07148; prot_P07195; prot_P07202; prot_P07205; prot_P07237; prot_P07311; prot_P07327; prot_P07332; prot_P07333; prot_P07339; prot_P07451; prot_P07686; prot_P07711; prot_P07738; prot_P07741; prot_P07814; prot_P07858; prot_P07864; prot_P07902; prot_P07919; prot_P07947; prot_P07948; prot_P07949; prot_P07954; prot_P08069; prot_P08236; prot_P08237; prot_P08243; prot_P08263; prot_P08294; prot_P08311; prot_P08319; prot_P08397; prot_P08559; prot_P08574; prot_P08575; prot_P08581; prot_P08631; prot_P08684; prot_P08686; prot_P08842; prot_P08922; prot_P09104; prot_P09110; prot_P09172; prot_P09210; prot_P09211; prot_P09246; prot_P09417; prot_P09455; prot_P09467; prot_P09488; prot_P09543; prot_P09601; prot_P09619; prot_P09622; prot_P09668; prot_P09669; prot_P09769; prot_P09848; prot_P09874; prot_P09884; prot_P09917; prot_P09923; prot_P09960; prot_P09972; prot_P0C1S8; prot_P0C7M7; prot_P0C7U3; prot_P0C869; prot_P0CG30.

Boundary reactions, peroxisome, enters the system: prot_P0DMM9; prot_P0DMN0; prot_P0DN37; prot_P0DP23; prot_P10176; prot_P10234; prot_P10253; prot_P10398; prot_P10515; prot_P10586; prot_P10599; prot_P10606; prot_P10619; prot_P10620; prot_P10632; prot_P10635; prot_P10644; prot_P10696; prot_P10721; prot_P10746; prot_P10768; prot_P11086; prot_P11117; prot_P11150; prot_P11172; prot_P11177; prot_P11182; prot_P11216; prot_P11217; prot_P11274; prot_P11309; prot_P11310; prot_P11362; prot_P11413; prot_P11498; prot_P11509; prot_P11511; prot_P11586; prot_P11678; prot_P11712; prot_P11766; prot_P11801; prot_P11802; prot_P11908; prot_P11926; prot_P12074; prot_P12081; prot_P12104; prot_P12268; prot_P12271; prot_P12277; prot_P12429; prot_P12532; prot_P12694; prot_P12821; prot_P12931; prot_P13073; prot_P13196; prot_P13497; prot_P13569; prot_P13584; prot_P13637; prot_P13639; prot_P13667; prot_P13674; prot_P13686; prot_P13716; prot_P13804; prot_P13807; prot_P13861; prot_P13929; prot_P13984; prot_P13995; prot_P14060; prot_P14061; prot_P14091; prot_P14314; prot_P14324; prot_P14406; prot_P14410; prot_P14415; prot_P14550; prot_P14555; prot_P14616; prot_P14618; prot_P14621; prot_P14679; prot_P14854; prot_P14868; prot_P14902; prot_P14920; prot_P14927; prot_P15056; prot_P15085; prot_P15090; prot_P15104; prot_P15121; prot_P15144; prot_P15259; prot_P15289; prot_P15291; prot_P15309; prot_P15313; prot_P15428; prot_P15531; prot_P15538; prot_P15559; prot_P15586; prot_P15735; prot_P15848; prot_P15907; prot_P15918; prot_P15954; prot_P16050; prot_P16066; prot_P16083; prot_P16118; prot_P16152; prot_P16219; prot_P16233; prot_P16234; prot_P16278; prot_P16298; prot_P16435; prot_P16442; prot_P16444; prot_P16455; prot_P16499; prot_P16591; prot_P16615; prot_P16662; prot_P16671; prot_P16885; prot_P16930; prot_P17050; prot_P17174; prot_P17252; prot_P17405; prot_P17516; prot_P17540; prot_P17568; prot_P17643; prot_P17706; prot_P17707; prot_P17735; prot_P17752; prot_P17812; prot_P17844; prot_P17858; prot_P17948.

Boundary reactions, peroxisome, enters the system: prot_P18031; prot_P18054; prot_P18074; prot_P18283; prot_P18405; prot_P18433; prot_P18545; prot_P18669; prot_P18827; prot_P18859; prot_P19099; prot_P19174; prot_P19224; prot_P19367; prot_P19387; prot_P19388; prot_P19404; prot_P19440; prot_P19447; prot_P19525; prot_P19526; prot_P19623; prot_P19784; prot_P19793; prot_P19801; prot_P19835; prot_P19961; prot_P19971; prot_P20020; prot_P20132; prot_P20151; prot_P20231; prot_P20393; prot_P20594; prot_P20648; prot_P20674; prot_P20711; prot_P20794; prot_P20807; prot_P20813; prot_P20815; prot_P20839; prot_P20853; prot_P20933; prot_P21108; prot_P21127; prot_P21217; prot_P21266; prot_P21281; prot_P21283; prot_P21397; prot_P21399; prot_P21439; prot_P21549; prot_P21589; prot_P21673; prot_P21675; prot_P21695; prot_P21709; prot_P21802; prot_P21860; prot_P21912; prot_P21953; prot_P21964; prot_P21980; prot_P22033; prot_P22061; prot_P22079; prot_P22083; prot_P22087; prot_P22102; prot_P22234; prot_P22303; prot_P22304; prot_P22309; prot_P22310; prot_P22314; prot_P22352; prot_P22392; prot_P22413; prot_P22455; prot_P22557; prot_P22570; prot_P22607; prot_P22612; prot_P22680; prot_P22681; prot_P22694; prot_P22695; prot_P22735; prot_P22748; prot_P22760; prot_P22830; prot_P23109; prot_P23141; prot_P23219; prot_P23280; prot_P23284; prot_P23368; prot_P23378; prot_P23381; prot_P23434; prot_P23443; prot_P23458; prot_P23467; prot_P23468; prot_P23469; prot_P23470; prot_P23471; prot_P23526; prot_P23634; prot_P23677; prot_P23743; prot_P23786; prot_P23919; prot_P23921; prot_P23946; prot_P24298; prot_P24310; prot_P24311; prot_P24462; prot_P24539; prot_P24557; prot_P24666; prot_P24723; prot_P24752; prot_P24903; prot_P24928; prot_P24941; prot_P25092; prot_P25098; prot_P25205; prot_P25325; prot_P25445; prot_P25705; prot_P25774; prot_P26045; prot_P26196; prot_P26358; prot_P26439; prot_P26440; prot_P26572; prot_P26639; prot_P26640; prot_P26885; prot_P27037; prot_P27144; prot_P27169; prot_P27338; prot_P27361.

Boundary reactions, peroxisome, enters the system: prot_P27448; prot_P27449; prot_P27469; prot_P27544; prot_P27707; prot_P27708; prot_P27815; prot_P27986; prot_P27987; prot_P28039; prot_P28161; prot_P28300; prot_P28329; prot_P28330; prot_P28331; prot_P28332; prot_P28340; prot_P28482; prot_P28562; prot_P28827; prot_P28838; prot_P28845; prot_P28907; prot_P29074; prot_P29218; prot_P29279; prot_P29317; prot_P29320; prot_P29322; prot_P29323; prot_P29350; prot_P29376; prot_P29401; prot_P29597; prot_P29803; prot_P30038; prot_P30041; prot_P30043; prot_P30044; prot_P30048; prot_P30049; prot_P30084; prot_P30085; prot_P30101; prot_P30153; prot_P30154; prot_P30291; prot_P30304; prot_P30305; prot_P30307; prot_P30405; prot_P30414; prot_P30419; prot_P30519; prot_P30520; prot_P30530; prot_P30566; prot_P30613; prot_P30793; prot_P30837; prot_P30838; prot_P30876; prot_P31040; prot_P31152; prot_P31153; prot_P31321; prot_P31323; prot_P31327; prot_P31350; prot_P31512; prot_P31513; prot_P31749; prot_P31751; prot_P31930; prot_P31937; prot_P31939; prot_P32004; prot_P32019; prot_P32119; prot_P32189; prot_P32320; prot_P32321; prot_P32322; prot_P32754; prot_P33121; prot_P33260; prot_P33261; prot_P33402; prot_P33897; prot_P33908; prot_P33981; prot_P33991; prot_P33992; prot_P33993; prot_P34059; prot_P34896; prot_P34897; prot_P34913; prot_P34925; prot_P34949; prot_P35125; prot_P35218; prot_P35219; prot_P35236; prot_P35269; prot_P35270; prot_P35354; prot_P35398; prot_P35475; prot_P35503; prot_P35504; prot_P35520; prot_P35558; prot_P35573; prot_P35575; prot_P35590; prot_P35610; prot_P35626; prot_P35658; prot_P35790; prot_P35813; prot_P35913; prot_P35914; prot_P35916; prot_P35968; prot_P36222; prot_P36268; prot_P36269; prot_P36507; prot_P36537; prot_P36542; prot_P36543; prot_P36551; prot_P36871; prot_P36873; prot_P36888; prot_P36894; prot_P36896; prot_P36897; prot_P36954; prot_P36956; prot_P36957; prot_P36959; prot_P36969; prot_P37023; prot_P37058; prot_P37059; prot_P37173; prot_P37198; prot_P37268.

Boundary reactions, peroxisome, enters the system: prot_P37287; prot_P37837; prot_P38117; prot_P38567; prot_P38571; prot_P38606; prot_P38919; prot_P39656; prot_P39877; prot_P40126; prot_P40145; prot_P40261; prot_P40394; prot_P40818; prot_P40925; prot_P40926; prot_P40937; prot_P40939; prot_P41222; prot_P41226; prot_P41227; prot_P41236; prot_P41240; prot_P41247; prot_P41250; prot_P41252; prot_P41279; prot_P41743; prot_P42126; prot_P42285; prot_P42330; prot_P42336; prot_P42338; prot_P42356; prot_P42357; prot_P42679; prot_P42680; prot_P42681; prot_P42684; prot_P42685; prot_P42765; prot_P42898; prot_P43155; prot_P43166; prot_P43235; prot_P43251; prot_P43304; prot_P43353; prot_P43356; prot_P43378; prot_P43403; prot_P43405; prot_P43490; prot_P45381; prot_P45877; prot_P45954; prot_P45974; prot_P45983; prot_P45984; prot_P45985; prot_P46019; prot_P46020; prot_P46063; prot_P46087; prot_P46100; prot_P46439; prot_P46459; prot_P46597; prot_P46734; prot_P46926; prot_P46934; prot_P46952; prot_P46976; prot_P46977; prot_P47712; prot_P47895; prot_P47985; prot_P47989; prot_P48029; prot_P48047; prot_P48052; prot_P48060; prot_P48147; prot_P48163; prot_P48200; prot_P48201; prot_P48426; prot_P48448; prot_P48449; prot_P48454; prot_P48506; prot_P48507; prot_P48637; prot_P48651; prot_P48728; prot_P48729; prot_P48730; prot_P48735; prot_P48736; prot_P48775; prot_P49005; prot_P49137; prot_P49189; prot_P49221; prot_P49247; prot_P49326; prot_P49327; prot_P49336; prot_P49354; prot_P49356; prot_P49366; prot_P49411; prot_P49419; prot_P49427; prot_P49441; prot_P49448; prot_P49459; prot_P49585; prot_P49588; prot_P49589; prot_P49590; prot_P49591; prot_P49593; prot_P49619; prot_P49641; prot_P49674; prot_P49675; prot_P49748; prot_P49753; prot_P49759; prot_P49760; prot_P49761; prot_P49789; prot_P49790; prot_P49792; prot_P49821; prot_P49842; prot_P49888; prot_P49895; prot_P49902; prot_P49903; prot_P49914; prot_P49915; prot_P49961; prot_P50053; prot_P50120; prot_P50135; prot_P50213; prot_P50225; prot_P50226.

Boundary reactions, peroxisome, enters the system: prot_P50416; prot_P50440; prot_P50570; prot_P50583; prot_P50613; prot_P50747; prot_P50750; prot_P50876; prot_P50897; prot_P50993; prot_P51003; prot_P51160; prot_P51161; prot_P51164; prot_P51178; prot_P51451; prot_P51452; prot_P51460; prot_P51530; prot_P51553; prot_P51570; prot_P51571; prot_P51572; prot_P51580; prot_P51589; prot_P51606; prot_P51617; prot_P51648; prot_P51649; prot_P51659; prot_P51668; prot_P51687; prot_P51688; prot_P51689; prot_P51690; prot_P51784; prot_P51812; prot_P51813; prot_P51817; prot_P51828; prot_P51841; prot_P51854; prot_P51857; prot_P51955; prot_P51956; prot_P51957; prot_P51965; prot_P51970; prot_P51993; prot_P52209; prot_P52333; prot_P52429; prot_P52434; prot_P52435; prot_P52564; prot_P52788; prot_P52789; prot_P52790; prot_P52824; prot_P52848; prot_P52849; prot_P52888; prot_P52895; prot_P52948; prot_P52961; prot_P53004; prot_P53041; prot_P53350; prot_P53355; prot_P53396; prot_P53597; prot_P53602; prot_P53634; prot_P53667; prot_P53671; prot_P53701; prot_P53778; prot_P53779; prot_P53803; prot_P53804; prot_P53816; prot_P54098; prot_P54108; prot_P54132; prot_P54136; prot_P54315; prot_P54577; prot_P54578; prot_P54646; prot_P54687; prot_P54707; prot_P54709; prot_P54750; prot_P54753; prot_P54756; prot_P54760; prot_P54762; prot_P54764; prot_P54802; prot_P54803; prot_P54819; prot_P54829; prot_P54840; prot_P54855; prot_P54868; prot_P54886; prot_P54922; prot_P55058; prot_P55073; prot_P55084; prot_P55157; prot_P55201; prot_P55263; prot_P55345; prot_P55786; prot_P55809; prot_P56134; prot_P56181; prot_P56192; prot_P56202; prot_P56282; prot_P56381; prot_P56385; prot_P56556; prot_P56597; prot_P56937; prot_P57054; prot_P57058; prot_P57078; prot_P57740; prot_P59095; prot_P60174; prot_P60321; prot_P60323; prot_P60484; prot_P60510; prot_P60604; prot_P60891; prot_P61009; prot_P61077; prot_P61081; prot_P61086; prot_P61088; prot_P61218; prot_P61421; prot_P61457; prot_P61599; prot_P61803; prot_P62068; prot_P62136.

Boundary reactions, peroxisome, enters the system: prot_P62140; prot_P62253; prot_P62256; prot_P62487; prot_P62714; prot_P62837; prot_P62875; prot_P62937; prot_P62942; prot_P63098; prot_P63146; prot_P63151; prot_P63279; prot_P67775; prot_P67812; prot_P67870; prot_P68036; prot_P68104; prot_P68106; prot_P68400; prot_P68402; prot_P78329; prot_P78330; prot_P78362; prot_P78368; prot_P78417; prot_P78527; prot_P78540; prot_P80108; prot_P80192; prot_P80365; prot_P80404; prot_P83881; prot_P83916; prot_P98160; prot_P98164; prot_P98187; prot_P98194; prot_P98196; prot_P98198; prot_Q00005; prot_Q00266; prot_Q00526; prot_Q00532; prot_Q00534; prot_Q00535; prot_Q00536; prot_Q00537; prot_Q00688; prot_Q00722; prot_Q00796; prot_Q00973; prot_Q00987; prot_Q01064; prot_Q01415; prot_Q01432; prot_Q01433; prot_Q01469; prot_Q01581; prot_Q01740; prot_Q01813; prot_Q01814; prot_Q01968; prot_Q01970; prot_Q01973; prot_Q01974; prot_Q02083; prot_Q02108; prot_Q02127; prot_Q02153; prot_Q02156; prot_Q02218; prot_Q02221; prot_Q02252; prot_Q02318; prot_Q02338; prot_Q02742; prot_Q02750; prot_Q02763; prot_Q02779; prot_Q02790; prot_Q02809; prot_Q02846; prot_Q02928; prot_Q03013; prot_Q03154; prot_Q03164; prot_Q03393; prot_Q03426; prot_Q04446; prot_Q04759; prot_Q04760; prot_Q04771; prot_Q04828; prot_Q04912; prot_Q05086; prot_Q05193; prot_Q05209; prot_Q05315; prot_Q05329; prot_Q05397; prot_Q05469; prot_Q05513; prot_Q05639; prot_Q05655; prot_Q05923; prot_Q05932; prot_Q05D32; prot_Q06055; prot_Q06124; prot_Q06136; prot_Q06141; prot_Q06187; prot_Q06190; prot_Q06203; prot_Q06210; prot_Q06278; prot_Q06418; prot_Q06520; prot_Q06587; prot_Q06830; prot_Q07002; prot_Q07326; prot_Q07343; prot_Q07864; prot_Q07869; prot_Q07912; prot_Q07973; prot_Q08188; prot_Q08209; prot_Q08211; prot_Q08257; prot_Q08345; prot_Q08426; prot_Q08462; prot_Q08477; prot_Q08493; prot_Q08499; prot_Q08752; prot_Q08828; prot_Q08881; prot_Q08AH1; prot_Q08AH3; prot_Q09013; prot_Q09327; prot_Q09328; prot_Q09472; prot_Q0VAA5; prot_Q0WX57; prot_Q0Z7S8.

Boundary reactions, peroxisome, enters the system: prot_Q10469; prot_Q10471; prot_Q10472; prot_Q10588; prot_Q10713; prot_Q10981; prot_Q11128; prot_Q11130; prot_Q11201; prot_Q11203; prot_Q11206; prot_Q12769; prot_Q12794; prot_Q12797; prot_Q12851; prot_Q12852; prot_Q12866; prot_Q12873; prot_Q12882; prot_Q12887; prot_Q12891; prot_Q12913; prot_Q12923; prot_Q12974; prot_Q13011; prot_Q13043; prot_Q13049; prot_Q13057; prot_Q13064; prot_Q13087; prot_Q13093; prot_Q13107; prot_Q13115; prot_Q13123; prot_Q13126; prot_Q13131; prot_Q13163; prot_Q13164; prot_Q13177; prot_Q13188; prot_Q13191; prot_Q13202; prot_Q13206; prot_Q13231; prot_Q13232; prot_Q13233; prot_Q13237; prot_Q13268; prot_Q13308; prot_Q13315; prot_Q13332; prot_Q13356; prot_Q13363; prot_Q13370; prot_Q13393; prot_Q13395; prot_Q13418; prot_Q13423; prot_Q13427; prot_Q13451; prot_Q13454; prot_Q13464; prot_Q13470; prot_Q13488; prot_Q13496; prot_Q13508; prot_Q13510; prot_Q13522; prot_Q13523; prot_Q13526; prot_Q13535; prot_Q13546; prot_Q13554; prot_Q13555; prot_Q13557; prot_Q13564; prot_Q13572; prot_Q13574; prot_Q13613; prot_Q13614; prot_Q13615; prot_Q13627; prot_Q13630; prot_Q13705; prot_Q13724; prot_Q13733; prot_Q13822; prot_Q13825; prot_Q13838; prot_Q13873; prot_Q13882; prot_Q13907; prot_Q13946; prot_Q13956; prot_Q13976; prot_Q14004; prot_Q14012; prot_Q14032; prot_Q14061; prot_Q14117; prot_Q14123; prot_Q14139; prot_Q14181; prot_Q14191; prot_Q14192; prot_Q14195; prot_Q14197; prot_Q14240; prot_Q14289; prot_Q14296; prot_Q14318; prot_Q14353; prot_Q14376; prot_Q14390; prot_Q14409; prot_Q14410; prot_Q14432; prot_Q14435; prot_Q14442; prot_Q14527; prot_Q14534; prot_Q14554; prot_Q14562; prot_Q14566; prot_Q14642; prot_Q14669; prot_Q14678; prot_Q14680; prot_Q14686; prot_Q14693; prot_Q14697; prot_Q14739; prot_Q14749; prot_Q147X3; prot_Q14839; prot_Q14914; prot_Q149N8; prot_Q15005; prot_Q15031; prot_Q15034; prot_Q15046; prot_Q15047; prot_Q15054; prot_Q15067; prot_Q15084; prot_Q15102; prot_Q15111; prot_Q15118; prot_Q15119; prot_Q15120.